De Novo Triacylglycerol Biosynthesis TG(21:0/8:0/a-25:0) (SMP0105887, PW106928)

Organism: Rattus norvegicus
Category: Metabolic

Reactions and transport:
1. NADH + Dihydroxyacetone phosphate + Hydrogen Ion => NAD + Glycerol 3-phosphate; catalysed by Glycerol-3-phosphate dehydrogenase [NAD(+)], cytoplasmic (Gpd1l)
2. Heneicosanoyl-CoA + Glycerol 3-phosphate => Coenzyme A + LPA(21:0/0:0); catalysed by Glycerol-3-phosphate acyltransferase 2, mitochondrial (Gpat2)
3. Transport: LPA(21:0/0:0) [Mitochondrial Outer Membrane] => LPA(21:0/0:0) [Endoplasmic Reticulum Membrane]
4. LPA(21:0/0:0) + Octanoyl-CoA => Coenzyme A + PA(21:0/8:0); catalysed by 1-acylglycerol-3-phosphate O-acyltransferase 1
5. Water + PA(21:0/8:0) => DG(21:0/8:0/0:0) + Phosphate; catalysed by Lipin 2
6. DG(21:0/8:0/0:0) + Anteisopentacosanoyl-CoA => Coenzyme A + TG(21:0/8:0/a-25:0); catalysed by Diacylglycerol O-acyltransferase (Dgat1)

Linked pathways:
Glycolysis via Dihydroxyacetone phosphate

Proteins:
Glycerol-3-phosphate dehydrogenase [NAD(+)] (Gpd1l, D3ZAP9); Glycerol-3-phosphate acyltransferase 2, mitochondrial (Gpat2, D3ZI76); 1-acylglycerol-3-phosphate O-acyltransferase 1; Lipin 2; Diacylglycerol O-acyltransferase 1 (Dgat1, Q9ERM3)

Metabolites:
Anteisopentacosanoyl-CoA; Coenzyme A; DG(21:0/8:0/0:0); Dihydroxyacetone phosphate; Glycerol 3-phosphate; Heneicosanoyl-CoA; Hydrogen Ion; LPA(21:0/0:0); NAD; NADH; Octanoyl-CoA; PA(21:0/8:0); Phosphate; TG(21:0/8:0/a-25:0); Water

Summary:
A triglyceride (TG, triacylglycerol, TAG, or triacylglyceride) is an ester derived from glycerol and three fatty acids. Triglycerides are the main constituents of body fat in humans and other animals, as well as vegetable fat. They are also present in the blood to enable the bidirectional transference of adipose fat and blood glucose from the liver, and are a major component of human skin oils (Wikipedia). De novo biosynthesis of triglycerides is also known as the phosphatidic acid pathway, and it is mainly associated with the liver and adipose tissue. All membrane-localized enzymes are coloured dark green in the image. First, dihydroxyacetone phosphate (or glycerone phosphate) from glycolysis is used by the cytosolic enzyme glycerol-3-phosphate dehydrogenase [NAD(+)] to synthesize sn-glycerol 3-phosphate. Second, the mitochondrial outer membrane enzyme glycerol-3-phosphate acyltransferase esterifies an acyl-group to the sn-1 position of sn-glycerol 3-phosphate to form 1-acyl-sn-glycerol 3-phosphate (lysophosphatidic acid or LPA). The next three steps are localized to the endoplasmic reticulum membrane. The enzyme 1-acyl-sn-glycerol-3-phosphate acyltransferase converts LPA into phosphatidic acid (1,2-diacyl-sn-glycerol 3-phosphate) by esterifying an acyl-group to the sn-2 position of the glycerol backbone. Next, magnesium-dependent phosphatidate phosphatase catalyzes the conversion of phosphatidic acid into diacylglycerol. Last, the enzyme diacylglycerol O-acyltransferase synthesizes triacylglycerol from diacylglycerol and a fatty acyl-CoA.